One subsystem of Gut microbiome atlas model msp_1584, a genome-scale metabolic model of Pseudoflavonifractor capillosus (metagenomic species pangenome msp_1584): 6 reactions.
The model file names no subsystems; reactions are grouped by the subsystem or pathway that their identifiers have in BiGG, VMH, KEGG or MetaCyc, so a group may be only a fragment of its pathway.

1. Tetrahydrofolate:L-glutamate gamma-ligase (ADP-forming), EC 6.3.2.17
   ATP + L-Glutamate + Tetrahydrofolate -> ADP + Phosphate + H+ + THF-L-glutamate  (cytosol)

2. 2-Amino-4-hydroxy-6-hydroxymethyl-7,8-dihydropteridine:4-, EC 2.5.1.15
   ABEE + 6-hydroxymethyl dihydropterin -> H2O + Dihydropteroate  (cytosol)

3. 7,8-dihydropteroate:L-glutamate ligase (ADP-forming), EC 6.3.2.12, 6.3.2.17
   ATP + L-Glutamate + Dihydropteroate -> ADP + Phosphate + H+ + Dihydrofolate  (cytosol)

4. 2-Amino-4-hydroxy-6-hydroxymethyl-7,8-dihydropteridine-, EC 2.5.1.15
   ABEE + 2-Amino-4-hydroxy-6-hydroxymethyl-7-8-dihydropteridinediphosphate -> PPi + Dihydropteroate  (cytosol)

5. 2-Amino-4-hydroxy-6-(erythro-1,2,3-trihydroxypropyl), EC 4.2.3.12
   7,8-Dihydroneopterin 3'-triphosphate <-> H+ + Triphosphate + 6-Pyruvoyltetrahydropterin  (cytosol)

6. 2-Amino-4-hydroxy-6-(erythro-1,2,3-trihydroxypropyl), EC 3.1.3.1
   3 H2O + 7,8-Dihydroneopterin 3'-triphosphate -> 3 Phosphate + 3 H+ + Dihydroneopterin  (cytosol)

Subsystem: Folate biosynthesis